One subsystem of 1841133.4 (emmamglass/bacterialvaginosis_interactions), a genome-scale metabolic model of Gardnerella sp. 26-12: 11 reactions and 12 genes.
The model file names no subsystems; reactions are grouped by the subsystem or pathway that their identifiers have in BiGG, VMH, KEGG or MetaCyc, so a group may be only a fragment of its pathway.
The model names genes by KEGG entries, such as gva:HMPREF0424_1230. These are probably homologs, not this organism's own genes.

reaction | equation | compartment | EC | gene rule | PMID
ATP:L-homoserine O-phosphotransferase | L-Homoserine + ATP → ADP + H+ + O-Phospho-L-homoserine | cytosol | 2.7.1.39 | gva:HMPREF0424_1230 | -
O-Phospho-L-homoserine phospho-lyase (adding water) | O-Phospho-L-homoserine + H2O → L-Threonine + Phosphate | cytosol | 4.2.3.1, 4.2.99.2 | gva:HMPREF0424_1019 | -
Creatine amidinohydrolase | Creatine + H2O → Urea + Sarcosine | cytosol | 3.5.3.3 | bph:Bphy_6284 | -
Aspartate Kinase | ATP + L-Aspartate ⇌ 4-Phospho-L-aspartate + ADP | cytosol | 2.7.2.4 | blo:BL0493 or gvg:HMPREF0421_20042 | -
Aspartate-Semialdehyde Dehydrogenase | NADPH + H+ + 4-Phospho-L-aspartate ⇌ NADP + Phosphate + L-Aspartate4-semialdehyde | cytosol | 1.2.1.11 | kci:CKCE_0405 or gva:HMPREF0424_0130 | -
Homoserine Dehydrogenase | NAD + L-Homoserine ⇌ L-Aspartate4-semialdehyde + NADH + H+ | cytosol | 1.1.1.3 | gva:HMPREF0424_1231 | -
Homoserine Dehydrogenase | NADP + L-Homoserine ⇌ NADPH + H+ + L-Aspartate4-semialdehyde | cytosol | 1.1.1.3 | gva:HMPREF0424_1231 | -
L-O-Phosphoserine phosphohydrolase | phosphoserine + H2O → Phosphate + L-Serine | cytosol | 3.1.3.3 | gva:HMPREF0424_0898 | -
L-Serine Ammonia-Lyase | L-Serine → NH3 + Pyruvate | cytosol | 4.2.1.13, 4.3.1.17, 4.3.1.19 | gva:HMPREF0424_0569 | -
5,10-Methylenetetrahydrofolate:glycine hydroxymethyltransferase | L-Serine + Tetrahydrofolate ⇌ H2O + Glycine + 5-10-Methylenetetrahydrofolate | cytosol | 2.1.2.1 | emt:CPZ25_004365 | -
Tryptophan Synthase | L-Serine + Indoleglycerol phosphate ⇌ H2O + L-Tryptophan + Glyceraldehyde3-phosphate | cytosol | 4.2.1.20 | gva:HMPREF0424_1349 | -

Subsystem: Glycine, serine and threonine metabolism